Carbohydrates and related molecules in an organism or community that the file does not name
Subsystem of SRR9275158.asm1 (Gibbons-Lab/2021_microbiome_course_data), a genome-scale metabolic model of an organism or community that the file does not name. It holds 11 reactions and 7 genes.
The model file names no subsystems; reactions are grouped by the subsystem or pathway that their identifiers have in BiGG, VMH, KEGG or MetaCyc, so a group may be only a fragment of its pathway.

1. Aldehyde dehydrogenase  propanal  NAD (ALDD3)
   H2O + NAD+ + Propanal => 2 H+ + NADH + Propionate (n-C3:0)  (cytosol)
   Genes: k141_96_6
   MetaNetX MNXR95751

2. Aldehyde dehydrogenase  aminoacetaldehyde  NAD (ALDD31_1)
   Aminoacetaldehyde C2H5NO + H2O + NAD+ => Glycine + 2 H+ + NADH  (cytosol)
   Genes: k141_96_6
   MetaNetX MNXR95752

3. Aldehyde dehydrogenase  methylmalonate semialdehyde  NAD (ALDD4x)
   H2O + S Methylmalonate semialdehyde + NAD+ => 2 H+ + Methylmalonate + NADH  (cytosol)
   Genes: k141_96_6
   MetaNetX MNXR95756

4. Aldehyde dehydrogenase  hexanal  NAD (ALDD6), EC 1.2.1.3, 1.2.1.36, 1.2.1.48, 1.2.1.5
   H2O + Hexanal + NAD+ => 2 H+ + Hexanoate (n-C6:0) + NADH  (cytosol)
   Genes: k141_96_6
   MetaNetX MNXR95758

5. Arabinose reductase (ARABRr), EC 1.1.1.2, 1.1.1.21
   L-Arabinose + H+ + NADPH <=> L Arabinitol + NADP+  (cytosol)
   Genes: k141_176_32
   MetaNetX MNXR95911

6. Galactarate dehydratase (GALCTD_1), EC 4.2.1.42
   D Galactarate => 5 Dehydro 4 deoxy D glucarate + H2O  (cytosol)
   Genes: k141_167_50
   Rhea 16005, 16006; KEGG R05608; MetaNetX MNXR99955

7. 5 dehydro 4 deoxyglucarate dehydratase (D4DGCD)
   5 Dehydro 4 deoxy D glucarate + H+ => 2 5 Dioxopentanoate + CO2 + H2O  (cytosol)
   MetaNetX MNXR97069

8. Inositol catabolic reactions  lumped (INSCR)
   2-Inosose + ATP => ADP + Dihydroxyacetone phosphate + 2 H+ + Malonate semialdehyde  (cytosol)
   Genes: k141_95_56
   MetaNetX MNXR100843

9. Alpha N arabinofuranosidase (LAAF)
   Alpha L Arabinan + 3 H2O => 3 L-Arabinose  (extracellular space)
   Genes: k141_155_12
   MetaNetX MNXR100955

10. B phosphoglucomutase (PGMT_B), EC 5.4.2.6
   Beta D glucose 6 phosphate <=> Beta D Glucose 1 phosphate  (cytosol)
   Genes: k141_108_24
   Rhea 20113, 20114; KEGG R02728; MetaNetX MNXR102549

11. Succinate dehydrogenase (SUCD5_BS)
   FADH2 [cytosol] + 2 H+ [extracellular space] + Menaquinone 7 [cytosol] => FAD [cytosol] + 2 H+ [cytosol] + Menaquinol 7 [cytosol]
   Genes: k141_157_44
   MetaNetX MNXR104631